Path2Models BMID000000140891: Phenylalanine, tyrosine and tryptophan biosynthesis
Organism: Akkermansia muciniphila (strain ATCC BAA-835)
30 reactions and 39 genes.
The model assigns no subsystems; reactions are grouped by the KEGG pathway of their KEGG reaction, so a group may be only a fragment of its pathway. Arrows are two-way because the pipeline did not curate directions.

1. L-serine hydro-lyase [adding 1-C-(indol-3-yl)glycerol 3-phosphate; L-tryptophan and glyceraldehyde-3-phosphate-forming], EC 4.2.1.20
   H2O + D-glyceraldehyde 3-phosphate + L-tryptophan zwitterion ⇌ L-serine + (1S,2R)-1-C-(indol-3-yl)glycerol 3-phosphate(2-)  (intracellular)
   Genes: Amuc_1535 or Amuc_1536 or Amuc_1700 or MetaCyc_GHZ7_1582_MONOMER or MetaCyc_GHZ7_1750_MONOMER or MetaCyc_GHZ7_1583_MONOMER
   KEGG R02722

2. (1S,2R)-1-C-(indol-3-yl)glycerol 3-phosphate D-glyceraldehyde-3-phosphate-lyase, EC 4.1.2.8, 4.2.1.20
   indole + D-glyceraldehyde 3-phosphate ⇌ (1S,2R)-1-C-(indol-3-yl)glycerol 3-phosphate(2-)  (intracellular)
   Genes: Amuc_1536 or MetaCyc_GHZ7_1582_MONOMER or MetaCyc_GHZ7_1750_MONOMER or MetaCyc_GHZ7_1583_MONOMER
   KEGG R02340

3. 1-(2-Carboxyphenylamino)-1-deoxy-D-ribulose-5-phosphate carboxy-lyase(cyclizing), EC 4.1.1.48
   H(+) + 1-(2-carboxylatophenylamino)-1-deoxy-D-ribulose 5-phosphate(3-) ⇌ CO(2) + H2O + (1S,2R)-1-C-(indol-3-yl)glycerol 3-phosphate(2-)  (intracellular)
   Genes: Amuc_0552 or Amuc_1533 or MetaCyc_GHZ7_572_MONOMER or MetaCyc_GHZ7_1580_MONOMER
   KEGG R03508

4. prephenate hydro-lyase (decarboxylating; phenylpyruvate-forming), EC 1.3.1.12, 4.2.1.51, 4.2.1.91
   H(+) + prephenate ⇌ CO(2) + H2O + keto-phenylpyruvate  (intracellular)
   Genes: Amuc_0009
   KEGG R01373

5. L-arogenate hydro-lyase (decarboxylating; L-phenylalanine-forming), EC 4.2.1.51, 4.2.1.91
   H(+) + L-arogenate(1-) ⇌ CO(2) + H2O + L-phenylalanine  (intracellular)
   Genes: Amuc_0009
   KEGG R00691

6. Prephenate:NAD+ oxidoreductase(decarboxylating), EC 1.3.1.12, 1.3.1.43, 1.3.1.52
   prephenate + NAD(+) ⇌ NADH(2-) + CO(2) + 3-(4-hydroxyphenyl)pyruvate  (intracellular)
   Genes: Amuc_0337 or MetaCyc_GHZ7_357_MONOMER
   KEGG R01728

7. L-tyrosine:2-oxoglutarate aminotransferase, EC 2.6.1.1, 2.6.1.5, 2.6.1.57, 2.6.1.9
   2-oxoglutarate + L-tyrosine zwitterion ⇌ 3-(4-hydroxyphenyl)pyruvate + L-glutamate  (intracellular)
   Genes: Amuc_1589 or Amuc_2138
   KEGG R00734

8. Prephenate:NADP+ oxidoreductase(decarboxylating), EC 1.3.1.13, 1.3.1.43
   CO(2) + 3-(4-hydroxyphenyl)pyruvate + NADPH ⇌ NADP(+) + prephenate  (intracellular)
   Genes: Amuc_0337
   KEGG R01730

9. Shikimate:NADP+ 3-oxidoreductase, EC 1.1.1.25, 1.1.1.282
   H(+) + NADPH + 3-Dehydroshikimate ⇌ NADP(+) + shikimate  (intracellular)
   Genes: Amuc_1971 or MetaCyc_GHZ7_2028_MONOMER
   KEGG R02413

10. ATP:shikimate 3-phosphotransferase, EC 2.7.1.71
   H(+) + 3-phosphoshikimate + ADP ⇌ ATP + shikimate  (intracellular)
   Genes: Amuc_0270 or MetaCyc_GHZ7_290_MONOMER
   KEGG R02412

11. Shikimate:pyrroloquinoline-quinone 3-oxidoreductase, EC 1.1.5.8, 1.1.99.25
   3-Dehydroshikimate + pyrroloquinoline quinol(3-) ⇌ pyrroloquinoline quinone + shikimate  (intracellular)
   Genes: Amuc_1971
   KEGG R02415

12. shikimate:NAD+ 3-oxidoreductase, EC 1.1.1.-, 1.1.1.25, 1.1.1.282
   H(+) + NADH(2-) + 3-Dehydroshikimate ⇌ shikimate + NAD(+)  (intracellular)
   Genes: Amuc_1971
   KEGG R06847

13. L-phenylalanine:NAD+ oxidoreductase (deaminating), EC 1.4.1.20, 1.4.1.9
   H2O + NAD(+) + L-phenylalanine ⇌ H(+) + NADH(2-) + NH4(+) + keto-phenylpyruvate  (intracellular)
   Genes: Amuc_1589 or Amuc_2138
   KEGG R00688

14. chorismate pyruvate-lyase (amino-accepting; anthranilate-forming), EC 4.1.3.27
   H(+) + anthranilate + H2O + pyruvate ⇌ NH4(+) + chorismate(2-)  (intracellular)
   Genes: Amuc_1531 or Amuc_1532 or Amuc_1950
   KEGG R00985

15. 5-O-(1-Carboxyvinyl)-3-phosphoshikimate phosphate-lyase (chorismate-forming), EC 4.2.3.5
   chorismate(2-) + phosphate ⇌ 5-O-(1-carboxylatovinyl)-3-phosphonatoshikimate  (intracellular)
   Genes: Amuc_1897 or MetaCyc_GHZ7_1952_MONOMER
   KEGG R01714

16. Phosphoenolpyruvate:3-phosphoshikimate 5-O-(1-carboxyvinyl)-transferase, EC 2.5.1.19
   3-phosphoshikimate + phosphoenolpyruvate ⇌ 5-O-(1-carboxylatovinyl)-3-phosphonatoshikimate + phosphate  (intracellular)
   Genes: Amuc_1894 or MetaCyc_GHZ7_1949_MONOMER
   KEGG R03460

17. Chorismate pyruvate-lyase (amino-accepting), EC 4.1.3.27
   H(+) + anthranilate + pyruvate + L-glutamate ⇌ chorismate(2-) + L-glutamine zwitterion  (intracellular)
   Genes: Amuc_1531 or Amuc_1532 or Amuc_1950 or MetaCyc_GHZ7_1578_MONOMER
   KEGG R00986

18. Chorismate pyruvatemutase, EC 5.4.99.5
   chorismate(2-) ⇌ prephenate  (intracellular)
   Genes: Amuc_0009 or MetaCyc_GHZ7_10_MONOMER
   KEGG R01715

19. L-Phenylalanine:oxygen oxidoreductase (deaminating), EC 1.4.3.2
   H2O + dioxygen + L-phenylalanine ⇌ NH4(+) + keto-phenylpyruvate + hydrogen peroxide  (intracellular)
   Genes: Amuc_1589 or Amuc_2138
   KEGG R00689

20. L-Tyrosine:oxygen oxidoreductase (deaminating), EC 1.4.3.2
   H(+) + H2O + dioxygen + L-tyrosine zwitterion ⇌ H(+) + NH4(+) + 3-(4-hydroxyphenyl)pyruvate + hydrogen peroxide  (intracellular)
   Genes: Amuc_1589 or Amuc_2138
   KEGG R00729

21. L-tyrosine:pyruvate aminotransferase, EC 2.6.1.58
   pyruvate + L-tyrosine zwitterion ⇌ 3-(4-hydroxyphenyl)pyruvate + L-alanine zwitterion  (intracellular)
   Genes: Amuc_1589 or Amuc_2138
   KEGG R09254

22. L-phenylalanine:pyruvate aminotransferase, EC 2.6.1.58
   pyruvate + L-phenylalanine ⇌ keto-phenylpyruvate + L-alanine zwitterion  (intracellular)
   Genes: Amuc_1589 or Amuc_2138
   KEGG R00692

23. L-Phenylalanine:2-oxoglutarate aminotransferase, EC 2.6.1.1, 2.6.1.24, 2.6.1.42, 2.6.1.5, 2.6.1.57, 2.6.1.58, 2.6.1.60, 2.6.1.7, 2.6.1.9
   2-oxoglutarate + L-phenylalanine ⇌ keto-phenylpyruvate + L-glutamate  (intracellular)
   Genes: Amuc_2138 or Amuc_1589
   KEGG R00694

24. L-serine hydro-lyase (adding indole; L-tryptophan-forming), EC 4.2.1.122, 4.2.1.20
   H2O + L-tryptophan zwitterion ⇌ indole + L-serine  (intracellular)
   Genes: Amuc_1535 or Amuc_1700 or Amuc_1536 or MetaCyc_GHZ7_1582_MONOMER or MetaCyc_GHZ7_1750_MONOMER or MetaCyc_GHZ7_1583_MONOMER
   KEGG R00674

25. Phosphoenolpyruvate:D-erythrose-4-phosphate C-(1-carboxyvinyl)transferase (phosphate hydrolysing, 2-carboxy-2-oxoethyl-forming), EC 2.5.1.54, 4.1.2.15
   H2O + D-erythrose 4-phosphate(2-) + phosphoenolpyruvate ⇌ 7-phospho-2-dehydro-3-deoxy-D-arabino-heptonate + phosphate  (intracellular)
   Genes: Amuc_0744 or MetaCyc_GHZ7_767_MONOMER
   KEGG R01826

26. 2-Dehydro-3-deoxy-D-arabino-heptonate 7-phosphate phosphate-lyase (cyclyzing), EC 4.2.3.4, 4.6.1.3
   (-)-3-dehydroquinate + phosphate ⇌ 7-phospho-2-dehydro-3-deoxy-D-arabino-heptonate  (intracellular)
   Genes: Amuc_0671 or Amuc_1218 or MetaCyc_GHZ7_1253_MONOMER or MetaCyc_GHZ7_694_MONOMER
   KEGG R03083

27. N-(5-Phospho-D-ribosyl)anthranilate:pyrophosphate phosphoribosyl-transferase, EC 2.4.2.18
   anthranilate + 5-phosphoribosyl diphosphate ⇌ diphosphate(3-) + N-(5-phosphonato-beta-D-ribosyl)anthranilate  (intracellular)
   Genes: Amuc_1532 or MetaCyc_GHZ7_1579_MONOMER
   KEGG R01073

28. N-(5-Phospho-beta-D-ribosyl)anthranilate ketol-isomerase, EC 5.3.1.24
   N-(5-phosphonato-beta-D-ribosyl)anthranilate ⇌ 1-(2-carboxylatophenylamino)-1-deoxy-D-ribulose 5-phosphate(3-)  (intracellular)
   Genes: Amuc_1534 or MetaCyc_GHZ7_1581_MONOMER
   KEGG R03509

29. 3-Dehydroquinate hydro-lyase, EC 4.2.1.10
   H2O + 3-Dehydroshikimate ⇌ (-)-3-dehydroquinate  (intracellular)
   Genes: Amuc_1495 or MetaCyc_GHZ7_1542_MONOMER
   KEGG R03084

30. 3-dehydroshikimate hydro-lyase, EC 4.2.1.118
   3-Dehydroshikimate ⇌ H2O + 3,4-dihydroxybenzoate  (intracellular)
   KEGG R01627

Genes: Amuc_1535, Amuc_1536, Amuc_1700, MetaCyc_GHZ7_1582_MONOMER, MetaCyc_GHZ7_1750_MONOMER, MetaCyc_GHZ7_1583_MONOMER, Amuc_1589, Amuc_2138, Amuc_0744, MetaCyc_GHZ7_767_MONOMER, Amuc_1897, MetaCyc_GHZ7_1952_MONOMER, Amuc_0552, Amuc_1533, MetaCyc_GHZ7_572_MONOMER, MetaCyc_GHZ7_1580_MONOMER, Amuc_1534, MetaCyc_GHZ7_1581_MONOMER, Amuc_1532, MetaCyc_GHZ7_1579_MONOMER, Amuc_1531, Amuc_1950, MetaCyc_GHZ7_1578_MONOMER, Amuc_0009, MetaCyc_GHZ7_10_MONOMER, Amuc_0337, MetaCyc_GHZ7_357_MONOMER, Amuc_1894, MetaCyc_GHZ7_1949_MONOMER, Amuc_0270, MetaCyc_GHZ7_290_MONOMER, Amuc_1971, MetaCyc_GHZ7_2028_MONOMER, Amuc_1495, MetaCyc_GHZ7_1542_MONOMER, Amuc_0671, Amuc_1218, MetaCyc_GHZ7_1253_MONOMER, MetaCyc_GHZ7_694_MONOMER